factor 420 biosynthesis in an organism or community that the file does not name
Subsystem of Prokaryote_Universal (emmamglass/reconstructor), a genome-scale metabolic model of an organism or community that the file does not name. It holds 5 reactions.
The model file names no subsystems; reactions are grouped by the subsystem or pathway that their identifiers have in BiGG, VMH, KEGG or MetaCyc, so a group may be only a fragment of its pathway.

- 2 H+ + 5,10-Methylenetetrahydromethanopterin + Oxidized-Factor-F420 ⇌ 5,10-Methenyltetrahydromethanopterin + Reduced-Factor-F420 in the cytosol. Methylenetetrahydromethanopterin Dehydrogenase (EC 1.5.98.1, 1.5.99.9), no gene assigned.
- GTP + L-Lactate ⇌ GDP + H+ + (2S)-2-phospholactate in the cytosol. RXN-8076, no gene assigned.
- GTP + (2S)-2-phospholactate ⇌ PPi + lactyl-(2)-diphospho-(5')-guanosine in the cytosol. 2-phospho-L-lactate guanylyltransferase (EC 2.7.7.68), no gene assigned.
- S-Adenosyl-L-methionine + L-Tyrosine + 4--1-D-Ribitylamino-5-aminouracil → L-Methionine + H+ + 5'-Deoxyadenosine + Iminoglycine + 1-({5-amino-5-[(4-hydroxyphenyl)methyl]-2,6-dioxo-1,2,5,6-tetrahydropyrimidin-4-yl}amino)-1-deoxy-D-ribitol in the cytosol. rxn42355_c (EC 2.5.1.147), no gene assigned.
- S-Adenosyl-L-methionine + 1-({5-amino-5-[(4-hydroxyphenyl)methyl]-2,6-dioxo-1,2,5,6-tetrahydropyrimidin-4-yl}amino)-1-deoxy-D-ribitol → NH3 + L-Methionine + H+ + 5'-Deoxyadenosine + 7,8-didemethyl-8-hydroxy-5-deazariboflavin in the cytosol. rxn43368_c (EC 4.3.1.32), no gene assigned.